2702.333 (emmamglass/bacterialvaginosis_interactions): Riboflavin metabolism
Organism: Gardnerella vaginalis
4 reactions and 3 genes.
The model file names no subsystems; reactions are grouped by the subsystem or pathway that their identifiers have in BiGG, VMH, KEGG or MetaCyc, so a group may be only a fragment of its pathway.
Identifiers like gva:HMPREF0424_0288 are KEGG genes, often of other species, which seem to stand in for this genome's matching genes.

1. ATP:riboflavin 5'-phosphotransferase, EC 2.7.1.26
   Riboflavin + ATP <-> ADP + FMN  (cytosol)
   Genes: gva:HMPREF0424_0288 or sbr:SY1_23010

2. ATP:FMN adenylyltransferase, EC 2.7.7.2
   ATP + FMN -> FAD + PPi  (cytosol)
   Genes: gva:HMPREF0424_0288 or sbr:SY1_23010

3. 5-amino-6-(5-phosphoribitylamino)uracil phosphatase, EC 3.1.3.-, 3.1.3.104
   5-Amino-6--5-phosphoribitylaminouracil + H2O -> 4--1-D-Ribitylamino-5-aminouracil + Phosphate  (cytosol)
   Genes: palb:EJC50_16670

4. FAD nucleotidohydrolase, EC 3.6.1.18, 3.6.1.9
   FAD + H2O -> FMN + AMP + 2 H+  (cytosol)